Cardiolipin Biosynthesis CL(18:2(9Z,11Z)/20:4(5Z,8Z,11Z,14Z)/16:1(9Z)/16:1(9Z)) (PW218290)

Organism: Homo sapiens
Category: Metabolic

Description
Cardiolipin (CL) is an important component of the inner mitochondrial membrane where it constitutes about 20% of the total lipid composition. It is essential for the optimal function of numerous enzymes that are involved in mitochondrial energy metabolism (Wikipedia). Cardiolipin biosynthesis occurs mainly in the mitochondria, but there also exists an alternative synthesis route for CDP-diacylglycerol that takes place in the endoplasmic reticulum. This second route may supplement this pathway. All membrane-localized enzymes are coloured dark green in the image. First, dihydroxyacetone phosphate (or glycerone phosphate) from glycolysis is used by the cytosolic enzyme glycerol-3-phosphate dehydrogenase [NAD(+)] to synthesize sn-glycerol 3-phosphate. Second, the mitochondrial outer membrane enzyme glycerol-3-phosphate acyltransferase esterifies an acyl-group to the sn-1 position of sn-glycerol 3-phosphate to form 1-acyl-sn-glycerol 3-phosphate (lysophosphatidic acid or LPA). Third, the enzyme 1-acyl-sn-glycerol-3-phosphate acyltransferase converts LPA into phosphatidic acid (PA or 1,2-diacyl-sn-glycerol 3-phosphate) by esterifying an acyl-group to the sn-2 position of the glycerol backbone. PA is then transferred to the inner mitochondrial membrane to continue cardiolipin synthesis. Fourth, magnesium-dependent phosphatidate cytidylyltransferase catalyzes the conversion of PA into CDP-diacylglycerol. Fifth, CDP-diacylglycerol--glycerol-3-phosphate 3-phosphatidyltransferase synthesizes phosphatidylglycerophosphate (PGP). Sixth, phosphatidylglycerophosphatase and protein-tyrosine phosphatase dephosphorylates PGP to form phosphatidylglycerol (PG). Last, cardiolipin synthase catalyzes the synthesis of cardiolipin by transferring a phosphatidyl group from a second CDP-diacylglycerol to PG. It requires a divalent metal cation cofactor.

Reactions among these elements
1. Dihydroxyacetone phosphate + NADH => Glycerol 3-phosphate + NAD; enzyme: Glycerol-3-phosphate dehydrogenase [NAD(+)], cytoplasmic (GPD1)

Proteins
Glycerol-3-phosphate dehydrogenase [NAD(+)], cytoplasmic (GPD1, P21695); 1-Acyl-sn-glycerol-3-phosphate acyltransferase epsilon (AGPAT5, Q9NUQ2); Phosphatidate cytidylyltransferase 2 (CDS2, O95674); CDP-diacylglycerol--glycerol-3-phosphate 3-phosphatidyltransferase, mitochondrial (PGS1, Q32NB8); Phosphatidylglycerophosphatase and protein-tyrosine phosphatase 1 (PTPMT1, Q8WUK0); Cardiolipin synthase (CRLS1, Q9UJA2); Glycerol-3-phosphate acyltransferase

Genes in the diagram
GPAM

Metabolites
(9Z,11Z)-Octadecadienoyl-CoA; Arachidonyl-CoA; CDP-DG(16:1(9Z)/16:1(9Z)); Coenzyme A; Cytidine monophosphate; Cytidine triphosphate; Dihydroxyacetone phosphate; Glycerol 3-phosphate; Hydrogen Ion; NAD; NADH; PG(16:0/16:0); Phosphate; Pyrophosphate; Water

References
PMID 16678169, PMID 21173190, PMID 22409430, PMID 16460752